A KEGG organism pathway
Organism: Erythrobacter sp. 3-20A1M (Prokaryotes > Bacteria > Alphaproteobacteria > Erythrobacter)
The steps and any description are KEGG's general ones. This genome's genes are matched to them by orthology.
Only part of this genome's gene assignments is listed here.

[Genes]
F7D01_01350: DNA-directed RNA polymerase subunit alpha [K03040; EC 2.7.7.6]
rpoB (F7D01_09090): (GenBank) DNA-directed RNA polymerase subunit beta [K03043; EC 2.7.7.6]
rpoC (F7D01_09095): (GenBank) DNA-directed RNA polymerase subunit beta' [K03046; EC 2.7.7.6]
F7D01_05605: DNA-directed RNA polymerase subunit omega [K03060; EC 2.7.7.6]

The pathway described above: RNA polymerase - Erythrobacter sp. 3-20A1M
KEGG pathway eryz03020
Class: Genetic Information Processing > Transcription
